Lysine metabolism in Escherichia coli 2726950
Subsystem of AGORA2 Escherichia coli 2726950, a genome-scale metabolic model of Escherichia coli 2726950, version 2.01. It holds 20 reactions and 22 genes.

1. Lysine biosynthesis AAA pathway 2/AcetylCoA to Lysine
   N2-Acetyl-L-aminoadipyl-delta-phosphate + Nicotinamide adenine dinucleotide phosphate - reduced -> N2-Acetyl-L-aminoadipate semialdehyde + Nicotinamide adenine dinucleotide phosphate + hydrogenphosphate  (cytosol)
   Genes: EC2726950_RS20435 or WP_000799956.1

2. N2-(D-1-carboxylethyl)-L-lysine:NADP+ oxidoreductase (L-lysine-forming)
   Water + Lysopine + Nicotinamide adenine dinucleotide phosphate <-> proton + L-lysine + Nicotinamide adenine dinucleotide phosphate - reduced + Pyruvate  (cytosol)
   Genes: WP_001391111.1 or EC2726950_RS03660

3. Lysine 2,3-aminomutase (EC 5.4.3.2)
   L-lysine <-> (3S)-3,6-Diaminohexanoate  (cytosol)
   Genes: EC2726950_RS24200

4. lysine decarboxylase, EC 4.1.1.18
   proton + L-lysine -> 1,5-Diaminopentane + Carbon dioxide  (cytosol)
   Genes: (EC2726950_RS03020 or WP_001737662.1 or WP_000671170.1 or WP_001300904.1) or EC2726950_RS02400

5. Cadaverine aminotranferase
   1,5-Diaminopentane + 2-Oxoglutarate -> L-glutamate + Water + proton + Piperideine  (cytosol)

6. 5-aminopentanoate:2-oxoglutarate aminotransferase, EC 2.6.1.48
   5-Aminopentanoate + 2-Oxoglutarate <-> L-glutamate + 5-Oxopentanoate  (cytosol)

7. succinyldiaminopimelate transaminase, EC 2.6.1.17
   2-Oxoglutarate + N-Succinyl-LL-2,6-diaminoheptanedioate <-> L-glutamate + N-Succinyl-2-L-amino-6-oxoheptanedioate  (cytosol)
   Genes: 1116123.3.3930_8.peg

8. glutarate-semialdehyde:NAD+ oxidoreductase, EC 1.2.1.20
   Water + Nicotinamide adenine dinucleotide + 5-Oxopentanoate <-> Glutarate + 2 proton + Nicotinamide adenine dinucleotide - reduced  (cytosol)

9. glutaryl-CoA synthetase, EC 6.2.1.6
   ATP + Coenzyme A + Glutarate -> ADP + glutaryl-CoA(5-) + hydrogenphosphate  (cytosol)

10. Piperideine dehydrogenase, EC 1.5.1
   2 Water + Nicotinamide adenine dinucleotide + Piperideine -> 5-Aminopentanoate + proton + Nicotinamide adenine dinucleotide - reduced  (cytosol)

11. Lysine racemase
   L-lysine <-> D-lysine  (cytosol)
   Genes: EC2726950_RS22605 or EC2726950_RS14520

12. 4-hydroxy-tetrahydrodipicolinate synthase
   L-Aspartate 4-semialdehyde + Pyruvate <-> 4-hydroxy-tetrahydrodipicolinate + Water + proton  (cytosol)
   Genes: 1116123.3.2945.peg

13. 4-hydroxy-tetrahydrodipicolinate reductase
   4-hydroxy-tetrahydrodipicolinate + proton + Nicotinamide adenine dinucleotide - reduced <-> Water + Nicotinamide adenine dinucleotide + 2,3,4,5-Tetrahydrodipicolinate  (cytosol)
   Genes: 1116123.3.277.peg

14. tetrahydrodipicolinate succinylase, EC 2.3.1.117
   Water + Succinyl-CoA + 2,3,4,5-Tetrahydrodipicolinate -> Coenzyme A + N-Succinyl-2-L-amino-6-oxoheptanedioate  (cytosol)
   Genes: 1116123.3.418.peg

15. N-acetyl-L,L-diaminopimelate deacetylase, EC 3.5.1.47
   Water + N6-Acetyl-LL-2,6-diaminoheptanedioate <-> LL-2,6-Diaminoheptanedioate + Acetate  (cytosol)
   Genes: 1116123.3.4395_17.peg

16. diaminopimelate epimerase, EC 5.1.1.7
   LL-2,6-Diaminoheptanedioate <-> meso-2,6-Diaminoheptanedioate  (cytosol)
   Genes: WP_001160654.1 or EC2726950_RS22430

17. diaminopimelate decarboxylase, EC 4.1.1.20
   meso-2,6-Diaminoheptanedioate + proton -> Carbon dioxide + L-lysine  (cytosol)
   Genes: 1116123.3.2634_21.peg

18. HMR 6975, EC 2.1.1.43
   S-Adenosyl-L-methionine + Peptidyl-L-lysine -> Protein N6-Methyl-L-Lysine + S-Adenosyl-L-homocysteine  (cytosol)
   Genes: EC2726950_RS13960

19. S-Adenosyl-L-Methionine:Cytochrome-C-L-Lysine N6-Methyltransferase, EC 2.1.1.43
   Protein N6-Methyl-L-Lysine + S-Adenosyl-L-methionine -> Protein N6,N6-dimethyl-L-lysine + S-Adenosyl-L-homocysteine  (cytosol)
   Genes: EC2726950_RS13960

20. succinyl-diaminopimelate desuccinylase, EC 3.5.1.18
   Water + N-Succinyl-LL-2,6-diaminoheptanedioate -> LL-2,6-Diaminoheptanedioate + Succinate  (cytosol)
   Genes: 1116123.3.2938.peg

Genes: 1116123.3.277.peg, 1116123.3.2945.peg, EC2726950_RS20435, WP_000799956.1, WP_001391111.1, EC2726950_RS03660, 1116123.3.4395_17.peg, 1116123.3.2634_21.peg, WP_001160654.1, EC2726950_RS22430, EC2726950_RS13960, EC2726950_RS24200, EC2726950_RS03020, WP_001737662.1, WP_000671170.1, WP_001300904.1, EC2726950_RS02400, EC2726950_RS22605, EC2726950_RS14520, 1116123.3.2938.peg, 1116123.3.3930_8.peg, 1116123.3.418.peg